# alpha-Linolenic acid metabolism - Helicobacter pylori F30
KEGG pathway hpf00592
Organism: Helicobacter pylori F30 (Prokaryotes > Bacteria > Campylobacterota > Helicobacter)
Derived from the reference map by orthology, which does not show that the pathway is active here.
Class: Metabolism > Lipid metabolism

## Reactions
- Phosphatidylcholine => (9Z,12Z,15Z)-Octadecatrienoic acid. Phosphatidylcholine + H2O <=> 1-Acyl-sn-glycero-3-phosphocholine + (9Z,12Z,15Z)-Octadecatrienoic acid (R07859, EC 3.1.1.4). Catalysed by phospholipase A1/A2: pldA (HPF30_0822).
- Phosphatidylcholine => (9Z,12Z,15Z)-Octadecatrienoic acid. Phosphatidylcholine + H2O <=> 2-Acyl-sn-glycero-3-phosphocholine + (9Z,12Z,15Z)-Octadecatrienoic acid (R07860, EC 3.1.1.32). Catalysed by phospholipase A1/A2: pldA.
